Carbon fixation in photosynthetic organisms in Clostridium sp. CAG:91
Subsystem of 1262845.0 (lanl/friendlyNets), a genome-scale metabolic model of Clostridium sp. CAG:91. It holds 3 reactions and 3 genes.
The model file names no subsystems; reactions are grouped by the subsystem or pathway that their identifiers have in BiGG, VMH, KEGG or MetaCyc, so a group may be only a fragment of its pathway.

1. Sedoheptulose 1,7-bisphosphate D-glyceraldehyde-3-phosphate-lyase, EC 4.1.2.-, 4.1.2.13
   Sedoheptulose 1,7-bisphosphate <=> D-Erythrose4-phosphate + Glycerone-phosphate  (cytosol)
   Genes: CDD00936.1

2. D-Fructose 6-phosphate:D-glyceraldehyde-3-phosphate glycolaldehyde transferase, EC 2.2.1.1
   D-fructose-6-phosphate + Glyceraldehyde3-phosphate <=> D-Xylulose5-phosphate + D-Erythrose4-phosphate  (cytosol)
   Genes: CDC99604.1 or CDC99608.1

3. D-fructose-6-phosphate D-erythrose-4-phosphate-lyase (adding phosphate, acetyl-phosphate-forming), EC 4.1.2.22
   6-O-phosphonato-beta-D-fructofuranose + Phosphate => H2O + Acetylphosphate + D-Erythrose4-phosphate  (cytosol)